M_barkeri_iMG746 (ankueken/SCC): Coenzyme A Biosynthesis
Organism: an organism or community that the file does not name
24 reactions and 7 genes.

1. dephospho CoA kinase_k1, EC 2.7.1.24
   ATP [cytosol] + Dephospho-CoA [cytosol] + Enzyme_GPR_288 → Enzyme_GPR_288_complex
   Genes: Mbar_A0975

2. dephospho CoA kinase_k1, EC 2.7.1.24
   Enzyme_GPR_288_complex → ATP [cytosol] + Dephospho-CoA [cytosol] + Enzyme_GPR_288
   Genes: Mbar_A0975

3. dephospho CoA kinase_k2, EC 2.7.1.24
   Enzyme_GPR_288_complex → ADP [cytosol] + Coenzyme-A [cytosol] + H [cytosol] + Enzyme_GPR_288
   Genes: Mbar_A0975

4. 2 dehydropantoate 2 reductase_k1, EC 1.1.1.169
   2-Dehydropantoate [cytosol] + H [cytosol] + Nicotinamide-adenine-dinucleotide-phosphate-reduced [cytosol] + Enzyme_GPR_107 → Enzyme_GPR_107_complex
   Genes: Empty_grRule_27

5. 2 dehydropantoate 2 reductase_k1, EC 1.1.1.169
   Enzyme_GPR_107_complex → 2-Dehydropantoate [cytosol] + H [cytosol] + Nicotinamide-adenine-dinucleotide-phosphate-reduced [cytosol] + Enzyme_GPR_107
   Genes: Empty_grRule_27

6. 2 dehydropantoate 2 reductase_k2, EC 1.1.1.169
   Enzyme_GPR_107_complex → Nicotinamide-adenine-dinucleotide-phosphate [cytosol] + R-Pantoate [cytosol] + Enzyme_GPR_107
   Genes: Empty_grRule_27

7. pantothenate synthase (adp-forming)_k1
   ATP [cytosol] + R-Pantoate [cytosol] + Enzyme_GPR_445 → Enzyme_GPR_445_complex
   Genes: Mbar_A3255

8. pantothenate synthase (adp-forming)_k1
   Enzyme_GPR_445_complex → ATP [cytosol] + R-Pantoate [cytosol] + Enzyme_GPR_445
   Genes: Mbar_A3255

9. pantothenate synthase (adp-forming)_k2
   Enzyme_GPR_445_complex → ADP [cytosol] + H [cytosol] + 4-phosphopantoate [cytosol] + Enzyme_GPR_445
   Genes: Mbar_A3255

10. Phosphopantothenate synthetase_k1
   beta-Alanine [cytosol] + ATP [cytosol] + 4-phosphopantoate [cytosol] + Enzyme_GPR_444 → Enzyme_GPR_444_complex
   Genes: Mbar_A3254

11. Phosphopantothenate synthetase_k1
   Enzyme_GPR_444_complex → beta-Alanine [cytosol] + ATP [cytosol] + 4-phosphopantoate [cytosol] + Enzyme_GPR_444
   Genes: Mbar_A3254

12. Phosphopantothenate synthetase_k2
   Enzyme_GPR_444_complex → D-4-Phosphopantothenate [cytosol] + AMP [cytosol] + H [cytosol] + Diphosphate [cytosol] + Enzyme_GPR_444
   Genes: Mbar_A3254

13. phosphopantothenate cysteine ligase_k1, EC 6.3.2.5
   D-4-Phosphopantothenate [cytosol] + CTP [cytosol] + L-Cysteine [cytosol] + Enzyme_GPR_446 → Enzyme_GPR_446_complex
   Genes: Mbar_A3256

14. phosphopantothenoylcysteine decarboxylase_k1, EC 4.1.1.36
   Enzyme_GPR_446_complex → N-R-4-Phosphopantothenoyl-L-cysteine [cytosol] + H [cytosol] + Enzyme_GPR_446
   Genes: Mbar_A3256

15. phosphopantothenoylcysteine decarboxylase_k1, EC 4.1.1.36
   N-R-4-Phosphopantothenoyl-L-cysteine [cytosol] + H [cytosol] + Enzyme_GPR_446 → Enzyme_GPR_446_complex
   Genes: Mbar_A3256

16. phosphopantothenoylcysteine decarboxylase_k2, EC 4.1.1.36
   Enzyme_GPR_446_complex → CO2 [cytosol] + Pantetheine-4-phosphate [cytosol] + Enzyme_GPR_446
   Genes: Mbar_A3256

17. pantetheine phosphate adenylyltransferase_k1, EC 2.7.7.3
   ATP [cytosol] + H [cytosol] + Pantetheine-4-phosphate [cytosol] + Enzyme_GPR_403 → Enzyme_GPR_403_complex
   Genes: Mbar_A2339

18. pantetheine phosphate adenylyltransferase_k1, EC 2.7.7.3
   Enzyme_GPR_403_complex → ATP [cytosol] + H [cytosol] + Pantetheine-4-phosphate [cytosol] + Enzyme_GPR_403
   Genes: Mbar_A2339

19. pantetheine phosphate adenylyltransferase_k2, EC 2.7.7.3
   Enzyme_GPR_403_complex → Dephospho-CoA [cytosol] + Diphosphate [cytosol] + Enzyme_GPR_403
   Genes: Mbar_A2339

20. phosphopantothenate cysteine ligase_k1, EC 6.3.2.5
   Enzyme_GPR_446_complex → D-4-Phosphopantothenate [cytosol] + CTP [cytosol] + L-Cysteine [cytosol] + Enzyme_GPR_446
   Genes: Mbar_A3256

21. phosphopantothenate cysteine ligase_k2, EC 6.3.2.5
   Enzyme_GPR_446_complex → N-R-4-Phosphopantothenoyl-L-cysteine [cytosol] + CMP [cytosol] + H [cytosol] + Diphosphate [cytosol] + Enzyme_GPR_446
   Genes: Mbar_A3256

22. 3 methyl 2 oxobutanoate hydroxymethyltransferase_k1, EC 2.1.2.11
   3-Methyl-2-oxobutanoate [cytosol] + H2O [cytosol] + 5-10-Methylenetetrahydrofolate [cytosol] + Enzyme_GPR_28 → Enzyme_GPR_28_complex
   Genes: Empty_grRule_104

23. 3 methyl 2 oxobutanoate hydroxymethyltransferase_k1, EC 2.1.2.11
   Enzyme_GPR_28_complex → 3-Methyl-2-oxobutanoate [cytosol] + H2O [cytosol] + 5-10-Methylenetetrahydrofolate [cytosol] + Enzyme_GPR_28
   Genes: Empty_grRule_104

24. 3 methyl 2 oxobutanoate hydroxymethyltransferase_k2, EC 2.1.2.11
   Enzyme_GPR_28_complex → 2-Dehydropantoate [cytosol] + 5-6-7-8-Tetrahydrofolate [cytosol] + Enzyme_GPR_28
   Genes: Empty_grRule_104

Genes: Mbar_A0975, Empty_grRule_27, Empty_grRule_104, Mbar_A3256, Mbar_A2339, Mbar_A3254, Mbar_A3255